One subsystem of filtered-Reactions.tbl (DriesClose/Validation-PaRMMoSaHN), a genome-scale metabolic model of an organism or community that the file does not name: 5 reactions and 3 genes.

1. ATP:alpha-D-glucose-1-phosphate adenylyltransferase, EC 2.7.7.27
   ATP + Glucose-1-phosphate <-> PPi + ADPglucose  (cytosol)
   Genes: MAHDIM_04250

2. glycogen synthase (ADPGlc), EC 2.4.1.21
   ADPglucose + glycogen(n-1) -> ADP + Glycogen  (cytosol)
   Genes: MAHDIM_04260

3. 1,4-alpha-glucan branching enzyme, EC 2.4.1.18
   Amylose <-> Glycogen  (cytosol)
   Genes: MAHDIM_01040

4. 1,4-alpha-glucan branching enzyme (glycogen -> bglycogen), EC 2.4.1.18
   branching glycogen -> Glycogen  (cytosol)
   Genes: MAHDIM_01040

5. rxn90051_c0, EC 2.4.1.21
   H2O + 4 ATP + 4 Glucose-1-phosphate -> 4 PPi + 4 ADP + glycogen(n-1)  (cytosol)
   Genes: MAHDIM_04260

Genes: MAHDIM_04250, MAHDIM_01040, MAHDIM_04260

Subsystem: glycogen biosynthesis I (from ADP-D-Glucose)